Terpenoid backbone biosynthesis in Lactobacillus sp. HMSC068B07
Subsystem of Lactobacillus sp. HMSC068B07 (Tjmoutinho/Lactobacillus), a genome-scale metabolic model of Lactobacillus sp. HMSC068B07. It holds 9 reactions and 10 genes.
The model file names no subsystems; reactions are grouped by the subsystem or pathway that their identifiers have in BiGG, VMH, KEGG or MetaCyc, so a group may be only a fragment of its pathway.

reaction | equation | compartment | EC | gene rule | PMID
rxn01607_c: ATP:(R)-mevalonate 5-phosphotransferase | ATP + Mevalonic acid ⇌ ADP + H+ + 5-phosphomevalonate | cytosol | 2.7.1.36 | 1715120_._3_._peg_._2519 | -
rxn02322_c: ATP:(R)-5-phosphomevalonate phosphotransferase | ATP + H+ + 5-phosphomevalonate ⇌ ADP + 5-diphosphomevalonate | cytosol | 2.7.4.2 | 1715120_._3_._peg_._2989 | -
rxn00829_c: ATP:(R)-5-diphosphomevalonate carboxy-lyase (adding ATP; isopentenyl-diphosphate-forming) | ATP + 5-diphosphomevalonate → ADP + Phosphate + CO2 + Isopentenyldiphosphate | cytosol | 4.1.1.33 | 1715120_._3_._peg_._2518 | -
rxn01486_c: trans,trans-Farnesyl-diphosphate:isopentenyl-diphosphate farnesyltranstransferase | Isopentenyldiphosphate + Farnesyldiphosphate → PPi + H+ + Geranylgeranyl diphosphate | cytosol | 2.5.1.29 | (1715120_._3_._peg_._1199 or 1715120_._3_._peg_._1426) or 1715120_._3_._peg_._1200 | -
rxn00830_c: Isopentenyl-diphosphate delta3-delta2-isomerase | Isopentenyldiphosphate ⇌ DMAPP | cytosol | 5.3.3.2 | 1715120_._3_._peg_._2517 | -
rxn01213_c: Dimethylallyl-diphosphate:isopentenyl-diphosphate | Isopentenyldiphosphate + DMAPP → PPi + H+ + Geranyldiphosphate | cytosol | 2.5.1.1 | 1715120_._3_._peg_._713 | -
rxn01466_c: Geranyl-diphosphate:isopentenyl-diphosphate geranyltrans-transferase | Isopentenyldiphosphate + Geranyldiphosphate → PPi + H+ + Farnesyldiphosphate | cytosol | 2.5.1.10 | 1715120_._3_._peg_._713 or 1715120_._3_._peg_._713 | -
rxn09345_c: Undecaprenyl diphosphate synthase | 8 Isopentenyldiphosphate + Farnesyldiphosphate ⇌ 8 PPi + 8 H+ + Bactoprenyl diphosphate | cytosol | 2.5.1.31 | 1715120_._3_._peg_._2436 | -
rxn01500_c: (R)-Mevalonate:NAD+ oxidoreductase (CoA-acetylating) | 2 NAD + CoA + Mevalonic acid ⇌ 2 NADH + 2 H+ + HMG-CoA | cytosol | 1.1.1.88 | 1715120_._3_._peg_._1978 | -

Genes: 1715120_._3_._peg_._1199, 1715120_._3_._peg_._1426, 1715120_._3_._peg_._1200, 1715120_._3_._peg_._2517, 1715120_._3_._peg_._2518, 1715120_._3_._peg_._2519, 1715120_._3_._peg_._1978, 1715120_._3_._peg_._713, 1715120_._3_._peg_._2989, 1715120_._3_._peg_._2436